One subsystem of AGORA2 Escherichia coli DEC15A, a genome-scale metabolic model of Escherichia coli DEC15A, version 2.01: 15 reactions and 17 genes.

reaction | equation | compartment | EC | gene rule | PMID
3,4-Dihydroxy-2-butanone-4-phosphate synthase | D-ribulose 5-phosphate(2-) → 3,4-dihydroxy-2-butanone 4-phosphate + Formate + proton | cytosol | 4.1.99.12 | 868206.3.3720_6.peg | -
riboflavin synthase | 4-(1-D-Ribitylamino)-5-aminouracil + 3,4-dihydroxy-2-butanone 4-phosphate → 6,7-Dimethyl-8-(1-D-ribityl)lumazine + 2 Water + hydrogenphosphate | cytosol | 2.5.1.9 | 868206.3.418_8.peg | -
riboflavin synthase | 2 6,7-Dimethyl-8-(1-D-ribityl)lumazine → 4-(1-D-Ribitylamino)-5-aminouracil + Riboflavin | cytosol | 2.5.1.9 | 868206.3.2125_10.peg | -
Riboflavin Kinase | ATP + Riboflavin → ADP + FMN + proton | cytosol | 2.7.1.26 | 868206.3.25_19_17.peg | -
Acid Phosphatase (FMN) | FMN + Water → hydrogenphosphate + Riboflavin | cytosol | 3.1.3.2 | WP_000114237.1 | -
FMN Adenylyltransferase | ATP + FMN + proton → Flavin adenine dinucleotide oxidized + Diphosphate | cytosol | 2.7.7.2 | 868206.3.25_19_17.peg | -
FMN reductase | FMN + proton + Nicotinamide adenine dinucleotide - reduced → Reduced FMN + Nicotinamide adenine dinucleotide | cytosol | 1.5.1.29 | WP_001028095.1 or BC78_RS19130 | -
diaminohydroxyphosphoribosylaminopryrimidine deaminase (25drapp) | 2,5-Diamino-6-(ribosylamino)-4-(3H)-pyrimidinone 5-phosphate + Water + proton → 5-Amino-6-(5-phosphoribosylamino)uracil + Ammonium | cytosol | 3.5.4.26 | 868206.3.417_2_5.peg | -
5-amino-6-(5-phosphoribosylamino)uracil reductase | 5-Amino-6-(5-phosphoribosylamino)uracil + proton + Nicotinamide adenine dinucleotide phosphate - reduced → 5-Amino-6-(5-phosphoribitylamino)uracil + Nicotinamide adenine dinucleotide phosphate | cytosol | 1.1.1.193 | 868206.3.417_2_5.peg | -
pyrimidine phosphatase | 5-Amino-6-(5-phosphoribitylamino)uracil + Water → 4-(1-D-Ribitylamino)-5-aminouracil + hydrogenphosphate | cytosol | 3.1.3.- | - | -
Ferroxidase | 4 Fe2+ + 4 proton + O2 → 4 Fe3+ + 2 Water | cytosol | 1.16.3.1 | BC78_RS19960 | -
GTP cyclohydrolase II | GTP + 3 Water → 2,5-Diamino-6-hydroxy-4-(5-phosphoribosylamino)-pyrimidine + Formate + 2 proton + Diphosphate | cytosol | 3.5.4.25 | 868206.3.1666.peg | -
diaminohydroxyphosphoribosylaminopyrimidine deaminase | 2,5-Diamino-6-hydroxy-4-(5-phosphoribosylamino)-pyrimidine + Water + proton → 5-Amino-6-(5-phosphoribosylamino)uracil + Ammonium | cytosol | 3.5.4.26 | (BC78_RS21820 and BC78_RS21820) or (WP_001295158.1 or BC78_RS07950) | -
GTP diphosphokinase | ATP + GTP → AMP + Guanosine 3-diphosphate 5-triphosphate + proton | cytosol | 2.7.6.5 | BC78_RS08465 or BC78_RS02830 | -
5-Nucleotidase (dTMP) | Water + NMN → hydrogenphosphate + N-Ribosylnicotinamide | cytosol | 3.1.3.35, 3.1.3.5, 3.1.3.89 | BC78_RS21475 or BC78_RS01605 | -

Subsystem: Vitamin B2 metabolism